Pathway: Ribosome biogenesis in eukaryotes - Klebsiella pneumoniae KCTC 2242
KEGG pathway kpo03008
Organism: Klebsiella pneumoniae KCTC 2242 (Prokaryotes > Bacteria > Enterobacteria > Klebsiella)
The steps and any description are KEGG's general ones. This genome's genes are matched to them by orthology.
Only part of this genome's gene assignments is listed here.
Class: Genetic Information Processing > Translation

[Genes]
rnc (KPN2242_17530): ribonuclease III [K03685; EC 3.1.26.3]
KPN2242_00865: oligoribonuclease [K13288; EC 3.1.-.-]
